Folate metabolism in Staphylococcus aureus M1565
Subsystem of AGORA2 Staphylococcus aureus M1565, a genome-scale metabolic model of Staphylococcus aureus M1565, version 2.01. It holds 24 reactions and 18 genes.

reaction | equation | compartment | EC | gene rule | PMID
4-amino-4-deoxychorismate synthase | chorismate + L-glutamine => 4-amino-4-deoxychorismate + L-glutamate | cytosol | 2.6.1.85 | 1158505.3.1624_21.peg or 1158505.3.1625_22.peg | -
4-aminobenzoate synthase | 4-amino-4-deoxychorismate => 4-Aminobenzoate + H+ + Pyruvate | cytosol | 4.1.3.38 | 1158505.3.1625_22.peg or 1158505.3.1626.peg | -
dihydropteroate synthase | 2-Amino-4-hydroxy-6-hydroxymethyl-7,8-dihydropteridine + 4-Aminobenzoate => Dihydropteroate + H2O | cytosol | 2.5.1.15 | UEQ_RS11315 | -
dihydrofolate synthase | ATP + Dihydropteroate + L-glutamate => ADP + 7,8-Dihydrofolate + H+ + phosphate | cytosol | 6.3.2.12 | 1158505.3.6_11_19.peg | -
dihydrofolate reductase | 7,8-Dihydrofolate + NADP+ <=> Folate + NADPH | cytosol | 1.5.1.3 | UEQ_RS15965 | -
Dihydrofolate Reductase | 7,8-Dihydrofolate + H+ + NADPH <=> NADP+ + 5,6,7,8-Tetrahydrofolate | cytosol | 1.5.1.3 | 1158505.3.2353_12.peg | -
TetrahydrofolateL-glutamate gamma-ligase (ADP-forming) | ATP + L-glutamate + 5,6,7,8-Tetrahydrofolate => ADP + H+ + phosphate + Tetrahydrofolyl-[Glu](2) | cytosol | 6.3.2.17 | 1158505.3.6_11_19.peg | -
Formate-Tetrahydrofolate Ligase | ATP + Formate + 5,6,7,8-Tetrahydrofolate => 10-Formyltetrahydrofolate + ADP + phosphate | cytosol | 6.3.2.17 | UEQ_RS04385 | -
Folylpolyglutamate Synthetase (10Fthf) | 10-Formyltetrahydrofolate + ATP + 4 L-glutamate => 10-formyltetrahydrofolate-[Glu](5) + ADP + 3 H2O + H+ + phosphate | cytosol | 6.3.2.17 | UEQ_RS04050 and UEQ_RS04050 | -
Methenyltetrahydrofolate Cyclohydrolase | H2O + 5,10-Methenyltetrahydrofolate <=> 10-Formyltetrahydrofolate + H+ | cytosol | 3.5.4.9 | UEQ_RS04385 or (UEQ_RS13975 and UEQ_RS13975) | -
dihydropteroate synthase | 2-Amino-4-hydroxy-6-hydroxymethyl-7,8-dihydropteridine diphosphate + 4-Aminobenzoate => Dihydropteroate + Diphosphate | cytosol | 2.5.1.15 | 1158505.3.1427.peg | -
alkaline phosphatase (Dihydroneopterin) | 7,8-dihydroneopterin 3-triphosphate(4-) + 3 H2O => Dihydroneopterin + 2 H+ + 3 phosphate | cytosol | 3.1.3.1 | UEQ_RS08555 | -
dihydroneopterin aldolase | Dihydroneopterin => 2-Amino-4-hydroxy-6-hydroxymethyl-7,8-dihydropteridine + glycolaldehyde | cytosol | 4.1.2.25 | 1158505.3.1428_7.peg | -
2-amino-4-hydroxy-6-hydroxymethyldihydropteridine diphosphokinase | 2-Amino-4-hydroxy-6-hydroxymethyl-7,8-dihydropteridine + ATP => 2-Amino-4-hydroxy-6-hydroxymethyl-7,8-dihydropteridine diphosphate + AMP + H+ | cytosol | 2.7.6.3 | 1158505.3.1429.peg | -
Meso-diaminopimelate D-dehydrogenase | meso-2,6-Diaminoheptanedioate + H2O + NADP+ <=> H+ + L-2-Amino-6-oxopimelate + NADPH + Ammonium | cytosol | 1.4.1.16 | 1158505.3.2328.peg | -
Dihydroneopterin triphosphate pyrophosphatase | 7,8-dihydroneopterin 3-triphosphate(4-) + H2O => Dihydroneopterin monophosphate + H+ + Diphosphate | cytosol | 3.6.1.- | - | -
Dihydroneopterin monophosphate dephosphorylase | Dihydroneopterin monophosphate + H2O => Dihydroneopterin + phosphate | cytosol | 3.6.1.- | - | -
5-Formethyltetrahydrofolate Cyclo-Ligase | 5-formyltetrahydrofolate(2-) + ATP => ADP + 5,10-Methenyltetrahydrofolate + phosphate | cytosol | 6.3.3.2 | UEQ_RS16860 | -
Methylenetetrahydrofolate Dehydrogenase (NADP) | 5,10-Methylenetetrahydrofolate + NADP+ <=> 5,10-Methenyltetrahydrofolate + NADPH | cytosol | 1.5.1.5 | UEQ_RS13975 and UEQ_RS13975 | -
methylenetetrahydrofolate reductase NADPH2 | 5-Methyltetrahydrofolate + NADP+ <=> 2 H+ + 5,10-Methylenetetrahydrofolate + NADPH | cytosol | 1.5.1.20 | UEQ_RS10655 | -
GTP 7, 8-8, 9-Dihydrolase | GTP + H2O => Formamidopyrimidine nucleoside triphosphate | cytosol | 3.5.4.16 | UEQ_RS11655 | -
Formamidopyrimidine Nucleoside Triphosphate 7, 8-8, 9-Dihydrolase | Formamidopyrimidine nucleoside triphosphate + H2O => 2,5-Diaminopyrimidine nucleoside triphosphate + Formate + H+ | cytosol | 3.5.4.16 | UEQ_RS11655 | -
GTP 7, 8-8, 9-Dihydrolase | 2,5-Diaminopyrimidine nucleoside triphosphate => 2,5-Diamino-6-(5-triphosphoryl-3,4-trihydroxy-2-oxopentyl)- amino-4-oxopyrimidine | cytosol | 3.5.4.16 | UEQ_RS11655 | -
2-Amino-4-Hydroxy-6- (Erythro-1, 2, 3-Trihydroxypropyl) Dihydropteridine Triphosphate 7, 8-8, 9-Dihydrolase | 7,8-dihydroneopterin 3-triphosphate(4-) + H2O => 2,5-Diamino-6-(5-triphosphoryl-3,4-trihydroxy-2-oxopentyl)- amino-4-oxopyrimidine | cytosol | 3.5.4.16 | UEQ_RS11655 | -

Genes: 1158505.3.1625_22.peg, 1158505.3.1626.peg, 1158505.3.1624_21.peg, UEQ_RS08555, 1158505.3.2328.peg, UEQ_RS15965, 1158505.3.2353_12.peg, 1158505.3.6_11_19.peg, 1158505.3.1428_7.peg, UEQ_RS11315, 1158505.3.1427.peg, UEQ_RS04050, UEQ_RS16860, UEQ_RS04385, 1158505.3.1429.peg, UEQ_RS10655, UEQ_RS13975, UEQ_RS11655